One subsystem of Path2Models BMID000000141356, a genome-scale metabolic model of Zymomonas mobilis subsp. pomaceae (strain ATCC 29192 / JCM 10191 / NBRC 13757 / NCIMB 11200 / NRRL B-4491): 34 reactions and 22 genes.
The model assigns no subsystems; reactions are grouped by the KEGG pathway of their KEGG reaction, so a group may be only a fragment of its pathway. Arrows are two-way because the pipeline did not curate directions.

- D-fructofuranose 1,6-bisphosphate(4-) ⇌ D-glyceraldehyde 3-phosphate + glycerone phosphate in the intracellular. D-fructose-1,6-bisphosphate D-glyceraldehyde-3-phosphate-lyase (glycerone-phosphate-forming) (EC 4.1.2.13), encoded by Zymop_0989.
- H(+) + NADH(2-) + 3-phosphonato-D-glyceroyl phosphate(4-) ⇌ D-glyceraldehyde 3-phosphate + NAD(+) + phosphate in the intracellular. D-glyceraldehyde-3-phosphate:NAD+ oxidoreductase (phosphorylating) (EC 1.2.1.12, 1.2.1.13, 1.2.1.59), encoded by Zymop_0991.
- glycerone phosphate ⇌ D-glyceraldehyde 3-phosphate in the intracellular. D-glyceraldehyde-3-phosphate aldose-ketose-isomerase (EC 5.3.1.1), encoded by Zymop_0751.
- H(+) + 3-phosphonato-D-glyceroyl phosphate(4-) + NADPH ⇌ NADP(+) + D-glyceraldehyde 3-phosphate + phosphate in the intracellular. D-glyceraldehyde-3-phosphate:NADP+ oxidoreductase (phosphorylating) (EC 1.2.1.13, 1.2.1.59), encoded by Zymop_0991.
- H(+) + NADPH + acetaldehyde ⇌ ethanol + NADP(+) in the intracellular. Ethanol:NADP+ oxidoreductase (EC 1.1.1.1, 1.1.1.184, 1.1.1.191, 1.1.1.2, 1.1.1.21, 1.1.1.215, 1.1.1.263, 1.1.1.265, 1.1.1.283, 1.1.1.71, 1.1.1.72, 1.1.1.79, 1.1.1.91), encoded by Zymop_1395 or Zymop_1514.
- H(+) + NADH(2-) + acetaldehyde ⇌ ethanol + NAD(+) in the intracellular. ethanol:NAD+ oxidoreductase (EC 1.1.1.1, 1.1.1.6, 1.1.1.71, 1.1.1.78), encoded by Zymop_1395 or Zymop_1514.
- 2 H(+) + 2 ferrocytochrome c + acetaldehyde ⇌ 2 ferricytochrome c + ethanol in the intracellular. ethanol:cytochrome c oxidoreductase (EC 1.1.2.8), encoded by Zymop_1395 or Zymop_1514.
- 2 H(+) + 2 a reduced cytochrome cL + acetaldehyde ⇌ ethanol + 2 Cytochrome cL in the intracellular. ethanol:cytochrome c oxidoreductase (EC 1.1.2.7), encoded by Zymop_1395 or Zymop_1514.
- H(+) + NADH(2-) + Enzyme N6-(lipoyl)lysine ⇌ dihydrolipoylprotein + NAD(+) in the intracellular. enzyme N6-(dihydrolipoyl)lysine:NAD+ oxidoreductase (EC 1.8.1.4), encoded by Zymop_0706 or Zymop_0708 or Zymop_1505 or Zymop_1506.
- dihydrolipoylprotein + acetyl-CoA(4-) ⇌ CoA + [Dihydrolipoyllysine-residue acetyltransferase] S-acetyldihydrolipoyllysine in the intracellular. acetyl-CoA:enzyme N6-(dihydrolipoyl)lysine S-acetyltransferase (EC 2.3.1.12), encoded by Zymop_0708 or Zymop_0706 or Zymop_1505 or Zymop_1506.
- H(+) + [Dihydrolipoyllysine-residue acetyltransferase] S-acetyldihydrolipoyllysine + Thiamine diphosphate ⇌ 2-Hydroxyethyl-ThPP + Enzyme N6-(lipoyl)lysine in the intracellular. R03270 (EC 1.2.4.1), encoded by Zymop_1505 or Zymop_1506 or Zymop_0706 or Zymop_0708.
- H(+) + H(+) + pyruvate + Thiamine diphosphate ⇌ CO(2) + 2-Hydroxyethyl-ThPP in the intracellular. pyruvate:thiamin diphosphate acetaldehydetransferase (decarboxylating) (EC 1.2.4.1, 2.2.1.6, 4.1.1.1), encoded by Zymop_1505 or Zymop_1506 or Zymop_0156 or Zymop_0157 or Zymop_0545 or Zymop_0706 or Zymop_0708.
- H(+) + CO(2) + reduced ferredoxin + acetyl-CoA(4-) ⇌ CoA + oxidized ferredoxin + pyruvate in the intracellular. pyruvate:ferredoxin 2-oxidoreductase (CoA-acetylating) (EC 1.2.7.-, 1.2.7.1), encoded by Zymop_0706 or Zymop_0708 or Zymop_1505 or Zymop_1506 or Zymop_1543.
- pyruvate + ATP ⇌ H(+) + ADP + phosphoenolpyruvate in the intracellular. ATP:pyruvate 2-O-phosphotransferase (EC 2.7.1.40), encoded by Zymop_1052.
- H2O + phosphoenolpyruvate ⇌ 2-phospho-D-glycerate in the intracellular. 2-phospho-D-glycerate hydro-lyase (phosphoenolpyruvate-forming) (EC 4.2.1.11), encoded by Zymop_1501.
- 3-phospho-D-glycerate ⇌ 2-phospho-D-glycerate in the intracellular. 2-Phospho-D-glycerate 2,3-phosphomutase (EC 5.4.2.1, 5.4.2.4), encoded by Zymop_0071.
- CO(2) + ADP + phosphoenolpyruvate ⇌ ATP + oxaloacetate in the intracellular. ATP:oxaloacetate carboxy-lyase (transphosphorylating;phosphoenolpyruvate-forming) (EC 4.1.1.49), encoded by Zymop_1599.
- H(+) + oxaloacetate + GTP ⇌ CO(2) + GDP(2-) + phosphoenolpyruvate in the intracellular. GTP:oxaloacetate carboxy-lyase (adding GTP;phosphoenolpyruvate-forming) (EC 4.1.1.32), encoded by Zymop_1599.
- H(+) + CO(2) + phosphoenolpyruvate + IDP ⇌ ITP(3-) + oxaloacetate in the intracellular. ITP:oxaloacetate carboxy-lyase (adding ITP; phosphoenolpyruvate-forming) (EC 4.1.1.32, 4.1.1.49), encoded by Zymop_1599.
- H2O + D-fructofuranose 1,6-bisphosphate(4-) ⇌ beta-D-fructofuranose 6-phosphate(2-) + phosphate in the intracellular. D-Fructose-1,6-bisphosphate 1-phosphohydrolase (EC 3.1.3.11), encoded by Zymop_0736.
- beta-D-fructofuranose 6-phosphate(2-) ⇌ alpha-D-glucose 6-phosphate(2-) in the intracellular. alpha-D-Glucose 6-phosphate ketol-isomerase (EC 5.3.1.9), encoded by Zymop_0095.
- alpha-D-glucose 6-phosphate(2-) ⇌ beta-D-glucose 6-phosphate(2-) in the intracellular. alpha-D-Glucose 6-phosphate ketol-isomerase (EC 5.1.3.15, 5.3.1.9), encoded by Zymop_0095.
- beta-D-fructofuranose 6-phosphate(2-) ⇌ beta-D-glucose 6-phosphate(2-) in the intracellular. D-glucose-6-phosphate aldose-ketose-isomerase (EC 5.3.1.9), encoded by Zymop_0095.
- H(+) + beta-D-glucose 6-phosphate(2-) + ADP ⇌ beta-D-glucose + ATP in the intracellular. ATP:beta-D-glucose 6-phosphotransferase (EC 2.7.1.1, 2.7.1.2), encoded by Zymop_0830.
- beta-D-glucose ⇌ alpha-D-glucose in the intracellular. D-glucose 1-epimerase (EC 5.1.3.3), encoded by Zymop_0378.
- H(+) + alpha-D-glucose 6-phosphate(2-) + ADP ⇌ ATP + alpha-D-glucose in the intracellular. ATP:alpha-D-glucose 6-phosphotransferase (EC 2.7.1.1, 2.7.1.2), encoded by Zymop_0830.
- H2O + alpha-D-glucose 6-phosphate(2-) ⇌ phosphate + alpha-D-glucose in the intracellular. alpha-D-Glucose 6-phosphate phosphohydrolase (EC 3.1.3.9), encoded by Zymop_0830.
- an oligophosphate + alpha-D-glucose ⇌ an oligophosphate + alpha-D-glucose 6-phosphate(2-) in the intracellular. Polyphosphate:D-glucose 6-phosphotransferase (EC 2.7.1.63), encoded by Zymop_0830.
- beta-D-glucose + an oligophosphate ⇌ an oligophosphate + beta-D-glucose 6-phosphate(2-) in the intracellular. Polyphosphate:D-glucose 6-phosphotransferase (EC 2.7.1.63), encoded by Zymop_0830.
- H(+) + AMP + beta-D-glucose 6-phosphate(2-) ⇌ beta-D-glucose + ADP in the intracellular. ADP:D-glucose 6-phosphotransferase (EC 2.7.1.147), encoded by Zymop_0830.
- H(+) + AMP + alpha-D-glucose 6-phosphate(2-) ⇌ ADP + alpha-D-glucose in the intracellular. ADP:D-glucose 6-phosphotransferase (EC 2.7.1.147), encoded by Zymop_0830.
- H(+) + D-fructofuranose 1,6-bisphosphate(4-) + ADP ⇌ ATP + beta-D-fructofuranose 6-phosphate(2-) in the intracellular. ATP:D-fructose-6-phosphate 1-phosphotransferase (EC 2.7.1.11), encoded by Zymop_0736.
- H(+) + AMP + D-fructofuranose 1,6-bisphosphate(4-) ⇌ ADP + beta-D-fructofuranose 6-phosphate(2-) in the intracellular. ADP:D-fructose-6-phosphate 1-phosphotransferase (EC 2.7.1.146), encoded by Zymop_0736.
- 3-phosphonato-D-glyceroyl phosphate(4-) + ADP ⇌ 3-phospho-D-glycerate + ATP in the intracellular. ATP:3-phospho-D-glycerate 1-phosphotransferase (EC 2.7.2.3), encoded by Zymop_0990.

Subsystem: Glycolysis / Gluconeogenesis